# Arginine biosynthesis - Bacillus thuringiensis BMB171
KEGG pathway btb00220
Organism: Bacillus thuringiensis BMB171 (Prokaryotes > Bacteria > Bacilli > Bacillus)
Genes are placed on KEGG's reference pathway by orthology. The organism may not use every step.
Class: Metabolism > Amino acid metabolism

Ornithine biosynthesis, glutamate => ornithine (module M00028, complete in this genome)
(1) L-Glutamate => N-Acetyl-L-glutamate. Acetyl-CoA + L-Glutamate <=> CoA + N-Acetyl-L-glutamate (R00259, EC 2.3.1.1). Catalysed by amino-acid N-acetyltransferase: BMB171_C0729; glutamate N-acetyltransferase / amino-acid N-acetyltransferase: argJ (BMB171_C3794).
(2) N-Acetyl-L-glutamate => N-Acetyl-L-glutamate 5-phosphate. ATP + N-Acetyl-L-glutamate <=> ADP + N-Acetyl-L-glutamate 5-phosphate (R02649, EC 2.7.2.8). Catalysed by acetylglutamate kinase: argB (BMB171_C3793).
(3) N-Acetyl-L-glutamate 5-phosphate => N-Acetyl-L-glutamate 5-semialdehyde. N-Acetyl-L-glutamate 5-semialdehyde + Orthophosphate + NADP+ <=> N-Acetyl-L-glutamate 5-phosphate + NADPH + H+ (R03443, EC 1.2.1.38). Catalysed by N-acetyl-gamma-glutamyl-phosphate reductase: argC (BMB171_C3795).
(4) N-Acetyl-L-glutamate 5-semialdehyde => N-Acetylornithine. N-Acetylornithine + 2-Oxoglutarate <=> N-Acetyl-L-glutamate 5-semialdehyde + L-Glutamate (R02283, EC 2.6.1.11). Catalysed by acetylornithine/N-succinyldiaminopimelate aminotransferase: BMB171_C2703, argD (BMB171_C3792).
(5) N-Acetylornithine => L-Ornithine. N-Acetylornithine + H2O <=> Acetate + L-Ornithine (R00669, EC 3.5.1.16). Catalysed by acetylornithine deacetylase: BMB171_C2026. Alternatively: N-Acetylornithine + L-Glutamate <=> L-Ornithine + N-Acetyl-L-glutamate (R02282, EC 2.3.1.35). Catalysed by glutamate N-acetyltransferase / amino-acid N-acetyltransferase: argJ.

Arginine biosynthesis, ornithine => arginine (module M00844, complete in this genome)
(1) Carbamoyl phosphate + L-Ornithine => L-Citrulline. Carbamoyl phosphate + L-Ornithine <=> Orthophosphate + L-Citrulline (R01398, EC 2.1.3.3). Catalysed by ornithine carbamoyltransferase: argF_2 (BMB171_C0349), argF_1 (BMB171_C3791).
(2) L-Citrulline + L-Aspartate => N-(L-Arginino)succinate. ATP + L-Citrulline + L-Aspartate <=> AMP + Diphosphate + N-(L-Arginino)succinate (R01954, EC 6.3.4.5). Catalysed by argininosuccinate synthase: argG (BMB171_C4270).
(3) N-(L-Arginino)succinate => L-Arginine + Fumarate. N-(L-Arginino)succinate <=> Fumarate + L-Arginine (R01086, EC 4.3.2.1). Catalysed by argininosuccinate lyase: argH1 (BMB171_C3224), argH2 (BMB171_C4269).

Ornithine-ammonia cycle (module M00978, partly present)
(1) Ammonia => L-Glutamine. ATP + L-Glutamate + Ammonia <=> ADP + Orthophosphate + L-Glutamine (R00253, EC 6.3.1.2). Catalysed by glutamine synthetase: glnA (BMB171_C3378).
(2) L-Glutamine => Carbamoyl phosphate. 2 ATP + L-Glutamine + HCO3- + H2O <=> 2 ADP + Orthophosphate + L-Glutamate + Carbamoyl phosphate (R00575, EC 6.3.5.5). Catalysed by carbamoyl-phosphate synthase large subunit: carB (BMB171_C3551); carbamoyl-phosphate synthase small subunit: BMB171_C3552.
(3) Carbamoyl phosphate => L-Citrulline. Reaction R01398 (argF_2, argF_1), as in step 1 of module M00844.
(4) L-Citrulline => N-(L-Arginino)succinate. Reaction R01954 (argG), as in step 2 of module M00844.
(5) N-(L-Arginino)succinate => L-Arginine. Reaction R01086 (argH1, argH2), as in step 3 of module M00844.
(6) L-Arginine => CO2 + Ammonia. Reaction R13308. No gene is listed for this step.

Further reactions
  N-Acetyl-L-citrulline => L-Citrulline. N-Acetyl-L-citrulline + H2O <=> Acetate + L-Citrulline (R09107, EC 3.5.1.16). Catalysed by acetylornithine deacetylase: BMB171_C2026.
  L-Arginine => L-Ornithine + Urea. L-Arginine + H2O <=> L-Ornithine + Urea (R00551, EC 3.5.3.1). Catalysed by arginase: rocF (BMB171_C0148).
  L-Glutamate <=> Ammonia. L-Glutamate + NAD+ + H2O <=> 2-Oxoglutarate + Ammonia + NADH + H+ (R00243, EC 1.4.1.2). Catalysed by glutamate dehydrogenase: gudB (BMB171_C1324).
  Ammonia <=> Carbamoyl phosphate. ATP + Ammonia + HCO3- <=> ADP + Carbamoyl phosphate + H2O (R00150, EC 2.7.2.2). Catalysed by carbamate kinase: arcC (BMB171_C0351).
  L-Arginine <=> L-Citrulline. L-Arginine + H2O <=> L-Citrulline + Ammonia (R00552, EC 3.5.3.6). Catalysed by arginine deiminase: arcA (BMB171_C0348).
  L-Glutamine => Ammonia. L-Glutamine + H2O <=> L-Glutamate + Ammonia (R00256, EC 3.5.1.2, 6.3.5.5). Catalysed by glutaminase: glsA1 (BMB171_C0425), glsA2 (BMB171_C2828); carbamoyl-phosphate synthase large subunit: carB; carbamoyl-phosphate synthase small subunit: BMB171_C3552; phosphoribosylformylglycinamidine synthase subunit PurQ / glutaminase: purQ (BMB171_C0271).
  2-Oxoglutarate => L-Glutamate. L-Aspartate + 2-Oxoglutarate <=> Oxaloacetate + L-Glutamate (R00355, EC 2.6.1.1). Catalysed by aspartate aminotransferase: aspB (BMB171_C1377).

Modules complete in this genome
  Ornithine biosynthesis, glutamate => ornithine (M00028)
  Arginine biosynthesis, ornithine => arginine (M00844)
